# De Novo Triacylglycerol Biosynthesis TG(20:4(5Z,8Z,11Z,14Z)/20:5(5Z,8Z,11Z,14Z,17Z)/20:5(5Z,8Z,11Z,14Z,17Z)) (SMP0068063, PW069073)

Organism: Mus musculus
Category: Metabolic

## Description
A triglyceride (TG, triacylglycerol, TAG, or triacylglyceride) is an ester derived from glycerol and three fatty acids. Triglycerides are the main constituents of body fat in humans and other animals, as well as vegetable fat. They are also present in the blood to enable the bidirectional transference of adipose fat and blood glucose from the liver, and are a major component of human skin oils (Wikipedia). De novo biosynthesis of triglycerides is also known as the phosphatidic acid pathway, and it is mainly associated with the liver and adipose tissue. All membrane-localized enzymes are coloured dark green in the image. First, dihydroxyacetone phosphate (or glycerone phosphate) from glycolysis is used by the cytosolic enzyme glycerol-3-phosphate dehydrogenase [NAD(+)] to synthesize sn-glycerol 3-phosphate. Second, the mitochondrial outer membrane enzyme glycerol-3-phosphate acyltransferase esterifies an acyl-group to the sn-1 position of sn-glycerol 3-phosphate to form 1-acyl-sn-glycerol 3-phosphate (lysophosphatidic acid or LPA). The next three steps are localized to the endoplasmic reticulum membrane. The enzyme 1-acyl-sn-glycerol-3-phosphate acyltransferase converts LPA into phosphatidic acid (1,2-diacyl-sn-glycerol 3-phosphate) by esterifying an acyl-group to the sn-2 position of the glycerol backbone. Next, magnesium-dependent phosphatidate phosphatase catalyzes the conversion of phosphatidic acid into diacylglycerol. Last, the enzyme diacylglycerol O-acyltransferase synthesizes triacylglycerol from diacylglycerol and a fatty acyl-CoA.

## Proteins
Diacylglycerol O-acyltransferase 1 (Dgat1, Q9Z2A7); Glycerol-3-phosphate acyltransferase 1, mitochondrial (Gpam, Q61586); Phosphatidate phosphatase LPIN1 (Lpin1, Q91ZP3); 1-acyl-sn-glycerol-3-phosphate acyltransferase beta (Agpat2, Q8K3K7); Glycerol-3-phosphate dehydrogenase [NAD(+)], cytoplasmic (Gpd1, P13707)

## Metabolites
Arachidonyl-CoA; Coenzyme A; DG(20:4(5Z,8Z,11Z,14Z)/20:5(5Z,8Z,11Z,14Z,17Z)/0:0); Dihydroxyacetone phosphate; Eicosapentaenoyl-CoA; Glycerol 3-phosphate; Hydrogen Ion; LPA(20:4(5Z,8Z,11Z,14Z)/0:0); NAD; NADH; PA(20:4(5Z,8Z,11Z,14Z)/20:5(5Z,8Z,11Z,14Z,17Z)); Phosphate; TG(20:4(5Z,8Z,11Z,14Z)/20:5(5Z,8Z,11Z,14Z,17Z)/20:5(5Z,8Z,11Z,14Z,17Z)); Water

## Reactions and transport
1. NADH + Dihydroxyacetone phosphate + Hydrogen Ion => NAD + Glycerol 3-phosphate; catalysed by Glycerol-3-phosphate dehydrogenase [NAD(+)], cytoplasmic (Gpd1)
2. Arachidonyl-CoA + Glycerol 3-phosphate => Coenzyme A + LPA(20:4(5Z,8Z,11Z,14Z)/0:0); catalysed by Glycerol-3-phosphate acyltransferase 1, mitochondrial (Gpam)
3. Transport: LPA(20:4(5Z,8Z,11Z,14Z)/0:0) [Mitochondrial Outer Membrane] => LPA(20:4(5Z,8Z,11Z,14Z)/0:0) [Endoplasmic Reticulum Membrane]
4. Eicosapentaenoyl-CoA + LPA(20:4(5Z,8Z,11Z,14Z)/0:0) => Coenzyme A + PA(20:4(5Z,8Z,11Z,14Z)/20:5(5Z,8Z,11Z,14Z,17Z)); catalysed by 1-acyl-sn-glycerol-3-phosphate acyltransferase beta (Agpat2)
5. Water + PA(20:4(5Z,8Z,11Z,14Z)/20:5(5Z,8Z,11Z,14Z,17Z)) => DG(20:4(5Z,8Z,11Z,14Z)/20:5(5Z,8Z,11Z,14Z,17Z)/0:0) + Phosphate; catalysed by Phosphatidate phosphatase LPIN1 (Lpin1)
6. Eicosapentaenoyl-CoA + DG(20:4(5Z,8Z,11Z,14Z)/20:5(5Z,8Z,11Z,14Z,17Z)/0:0) => Coenzyme A + TG(20:4(5Z,8Z,11Z,14Z)/20:5(5Z,8Z,11Z,14Z,17Z)/20:5(5Z,8Z,11Z,14Z,17Z)); catalysed by Diacylglycerol O-acyltransferase 1 (Dgat1)

## Linked pathways
Glycolysis via Dihydroxyacetone phosphate